De Novo Triacylglycerol Biosynthesis TG(19:0/22:0/17:0) (SMP0101007, PW102047)

Organism: Mus musculus
Category: Metabolic

Description:
A triglyceride (TG, triacylglycerol, TAG, or triacylglyceride) is an ester derived from glycerol and three fatty acids. Triglycerides are the main constituents of body fat in humans and other animals, as well as vegetable fat. They are also present in the blood to enable the bidirectional transference of adipose fat and blood glucose from the liver, and are a major component of human skin oils (Wikipedia). De novo biosynthesis of triglycerides is also known as the phosphatidic acid pathway, and it is mainly associated with the liver and adipose tissue. All membrane-localized enzymes are coloured dark green in the image. First, dihydroxyacetone phosphate (or glycerone phosphate) from glycolysis is used by the cytosolic enzyme glycerol-3-phosphate dehydrogenase [NAD(+)] to synthesize sn-glycerol 3-phosphate. Second, the mitochondrial outer membrane enzyme glycerol-3-phosphate acyltransferase esterifies an acyl-group to the sn-1 position of sn-glycerol 3-phosphate to form 1-acyl-sn-glycerol 3-phosphate (lysophosphatidic acid or LPA). The next three steps are localized to the endoplasmic reticulum membrane. The enzyme 1-acyl-sn-glycerol-3-phosphate acyltransferase converts LPA into phosphatidic acid (1,2-diacyl-sn-glycerol 3-phosphate) by esterifying an acyl-group to the sn-2 position of the glycerol backbone. Next, magnesium-dependent phosphatidate phosphatase catalyzes the conversion of phosphatidic acid into diacylglycerol. Last, the enzyme diacylglycerol O-acyltransferase synthesizes triacylglycerol from diacylglycerol and a fatty acyl-CoA.

Reactions:
1. NADH + Dihydroxyacetone phosphate + Hydrogen Ion => NAD + Glycerol 3-phosphate; enzyme: Glycerol-3-phosphate dehydrogenase [NAD(+)], cytoplasmic (Gpd1)
2. Nonadecanoyl-CoA + Glycerol 3-phosphate => Coenzyme A + LPA(19:0/0:0); enzyme: Glycerol-3-phosphate acyltransferase 1, mitochondrial (Gpam)
3. Transport: LPA(19:0/0:0) [Mitochondrial Outer Membrane] => LPA(19:0/0:0) [Endoplasmic Reticulum Membrane]
4. Docosanoyl-CoA + LPA(19:0/0:0) => Coenzyme A + PA(19:0/22:0); enzyme: 1-acyl-sn-glycerol-3-phosphate acyltransferase beta (Agpat2)
5. PA(19:0/22:0) + Water => Phosphate + DG(19:0/22:0/0:0); enzyme: Phosphatidate phosphatase LPIN1 (Lpin1)
6. Heptadecanoyl-CoA + DG(19:0/22:0/0:0) => Coenzyme A + TG(19:0/22:0/17:0); enzyme: Diacylglycerol O-acyltransferase 1 (Dgat1)

Linked pathways:
Glycolysis via Dihydroxyacetone phosphate

Proteins:
Diacylglycerol O-acyltransferase 1 (Dgat1, Q9Z2A7); Glycerol-3-phosphate acyltransferase 1, mitochondrial (Gpam, Q61586); Phosphatidate phosphatase LPIN1 (Lpin1, Q91ZP3); 1-acyl-sn-glycerol-3-phosphate acyltransferase beta (Agpat2, Q8K3K7); Glycerol-3-phosphate dehydrogenase [NAD(+)], cytoplasmic (Gpd1, P13707)

Metabolites:
Coenzyme A; DG(19:0/22:0/0:0); Dihydroxyacetone phosphate; Docosanoyl-CoA; Glycerol 3-phosphate; Heptadecanoyl-CoA; Hydrogen Ion; LPA(19:0/0:0); NAD; NADH; Nonadecanoyl-CoA; PA(19:0/22:0); Phosphate; TG(19:0/22:0/17:0); Water